AGORA2 Lactobacillus reuteri lpuph: Purine synthesis
Organism: Lactobacillus reuteri lpuph
11 reactions and 14 genes.
Reactions are grouped by the subsystem they have in other AGORA2 strains.

1. adenylsuccinate lyase (ADSL1r), EC 4.3.2.2
   N6-(1,2-Dicarboxyethyl)-AMP <-> AMP + Fumarate  (cytoplasm)
   Genes: WP_019253970.1 or ECQ_RS0108330 or WP_019253970.1 or ECQ_RS0108330
   Rhea 16856; KEGG R01083; MetaNetX MNXR95493

2. adenylosuccinate lyase (ADSL2r), EC 4.3.2.2
   (S)-2-[5-Amino-1-(5-phospho-D-ribosyl)imidazole-4-carboxamido]succinate <-> 5-Amino-1-(5-Phospho-D-ribosyl)imidazole-4-carboxamide + Fumarate  (cytoplasm)
   Genes: WP_019253970.1 or ECQ_RS0108330 or WP_019253970.1 or ECQ_RS0108330
   MetaNetX MNXR95494

3. Phosphoribosylaminoimidazolecarboxamide Formyltransferase (AICART), EC 2.1.2.3
   10-Formyltetrahydrofolate + 5-Amino-1-(5-Phospho-D-ribosyl)imidazole-4-carboxamide <-> 5-Formamido-1-(5-phospho-D-ribosyl)imidazole-4-carboxamide + 5,6,7,8-Tetrahydrofolate  (cytoplasm)
   Genes: 863368.3.1544_12.peg
   Rhea 22195; KEGG R04560; MetaNetX MNXR95639

4. IMP Cyclohydrolase (IMPC), EC 2.1.2.3, 3.5.4.10
   Water + IMP <-> 5-Formamido-1-(5-phospho-D-ribosyl)imidazole-4-carboxamide  (cytoplasm)
   Genes: 863368.3.1544_12.peg
   Rhea 18448; KEGG R01127; MetaNetX MNXR100783

5. Glutamine Phosphoribosyldiphosphate Amidotransferase (GLUPRT), EC 2.4.2.14
   L-glutamine + Water + 5-Phospho-alpha-D-ribose 1-diphosphate -> L-glutamate + Diphosphate + 5-Phospho-beta-D-ribosylamine  (cytoplasm)
   Genes: 863368.3.1541.peg
   Rhea 14908; KEGG R01072; MetaNetX MNXR100287

6. phosphoribosylglycinamide synthetase (PRAGS), EC 6.3.4.13
   ATP + Glycine + 5-Phospho-beta-D-ribosylamine -> ADP + N1-(5-Phospho-D-ribosyl)glycinamide + proton + hydrogenphosphate  (cytoplasm)
   Genes: 863368.3.1545.peg
   MetaNetX MNXR69784

7. phosphoribosylglycinamide formyltransferase, irreversible (GARFTi), EC 2.1.2.2
   10-Formyltetrahydrofolate + N1-(5-Phospho-D-ribosyl)glycinamide -> N2-Formyl-N1-(5-phospho-D-ribosyl)glycinamide + proton + 5,6,7,8-Tetrahydrofolate  (cytoplasm)
   Genes: 863368.3.1543_3.peg
   MetaNetX MNXR2551

8. Phosphoribosylformylglycinamidine Synthase (PRFGS), EC 6.3.5.3
   ATP + N2-Formyl-N1-(5-phospho-D-ribosyl)glycinamide + L-glutamine + Water -> ADP + 2-(Formamido)-N1-(5-phospho-D-ribosyl)acetamidine + L-glutamate + proton + hydrogenphosphate  (cytoplasm)
   Genes: 863368.3.1538_7.peg or 863368.3.1539_6.peg or 863368.3.1540_5.peg
   MetaNetX MNXR103165

9. phosphoribosylaminoimidazole synthase (PRAIS), EC 6.3.3.1
   ATP + 2-(Formamido)-N1-(5-phospho-D-ribosyl)acetamidine -> ADP + 5-amino-1-(5-phospho-D-ribosyl)imidazole + 2 proton + hydrogenphosphate  (cytoplasm)
   Genes: 863368.3.1542_8.peg
   MetaNetX MNXR103157

10. Phosphoribosylaminoimidazole carboxylase (AIRC4), EC 4.1.1.21
   5-amino-1-(5-phospho-D-ribosyl)imidazole + ATP + Bicarbonate -> 5-amino-1-(5-phospho-D-ribosyl)imidazole-4-carboxylate + ADP + proton + hydrogenphosphate  (cytoplasm)
   Genes: 863368.3.1534_22.peg or 863368.3.1535_9.peg or 863368.3.463_9.peg
   MetaNetX MNXR79878

11. phosphoribosylaminoimidazolesuccinocarboxamide synthase (PRASCSi), EC 6.3.2.6
   5-amino-1-(5-phospho-D-ribosyl)imidazole-4-carboxylate + L-aspartate + ATP -> (S)-2-[5-Amino-1-(5-phospho-D-ribosyl)imidazole-4-carboxamido]succinate + ADP + proton + hydrogenphosphate  (cytoplasm)
   Genes: 863368.3.1537_10.peg
   MetaNetX MNXR103158